AGORA2 Citrobacter freundii GTC 09629: Tyrosine metabolism
Organism: Citrobacter freundii GTC 09629
12 reactions and 26 genes.

1. 3, 4-Dihydroxyphenylethyleneglycol:NAD+ Oxidoreductase (34DHOXPEGOX), EC 1.1.1.1
   3,4-Dihydroxymandelaldehyde + H+ + NADH ⇌ 3,4-Dihydroxyphenylethyleneglycol + NAD+  (cytosol)
   Genes: WP_003025878.1 or H922_RS20895 or H922_RS20455 or WP_003029295.1 or H922_RS13395 or WP_003020471.1 or H922_RS15950

2. Gentisate:oxygen 1,2-oxidoreductase (decyclizing) (GNSTOR)
   2,5-dihydroxybenzoate + O2 ⇌ H+ + Maleylpyruvate  (cytosol)
   Genes: WP_003027376.1 or H922_RS12420

3. 3-Maleylpyruvate cis-trans-isomerase (MPTI)
   Maleylpyruvate ⇌ 3-Fumarylpyruvate  (cytosol)
   Genes: WP_003021631.1 or slyD

4. Arogenate dehydrogenase (NAD+) (L_AROND), EC 1.3.1.43
   L-Arogenate + NAD+ ⇌ CO2 + NADH + L-tyrosine  (cytosol)
   Genes: 1297584.3.3383_10_23.peg

5. 2-iminoacetate synthase (2IMZS)
   S-Adenosyl-L-methionine + NADPH + L-tyrosine ⇌ 5-Deoxyadenosine + H+ + Iminoglycine + L-methionine + NADP+ + p-Cresol  (cytosol)
   Genes: 1297584.3.3786.peg

6. L tyrosine phenol lyase deaminating pyruvate forming (TYRL), EC 4.1.99.19
   H2O + L-tyrosine → Ammonium + Phenol + Pyruvate  (cytosol)
   Genes: WP_003031573.1

7. Tyrosine Transaminase (TYRTA), EC 2.6.1.1, 2.6.1.5, 2.6.1.57, 2.6.1.9
   2-Oxoglutarate + L-tyrosine ⇌ 3-(4-hydroxyphenyl)pyruvate + L-glutamate  (cytosol)
   Genes: 1297584.3.2338_21.peg or 1297584.3.2940_20.peg or 1297584.3.329_21.peg or 1297584.3.3548_16.peg or 1297584.3.4249_21.peg or 1297584.3.4561_21.peg or 1297584.3.500_21.peg or 1297584.3.929_21.peg

8. 4-Hydroxyphenylpyruvate:oxygen oxidoreductase (decarboxylating) (34HPPORdc)
   2 3-(4-hydroxyphenyl)pyruvate + O2 → 2 4-hydroxyphenylacetate + 2 CO2  (cytosol)
   Genes: poxB

9. prephenate dehydrogenase (PPND), EC 1.3.1.12
   NAD+ + Prephenate → 3-(4-hydroxyphenyl)pyruvate + CO2 + NADH  (cytosol)
   Genes: 1297584.3.3383_10_23.peg

10. PrephenateNADP+ oxidoreductase(decarboxylating) (PPND2), EC 1.3.1.13
   NADP+ + Prephenate → 3-(4-hydroxyphenyl)pyruvate + CO2 + NADPH  (cytosol)
   Genes: H922_RS07145

11. ATP:[protein]-L-tyrosine O-phosphotransferase (receptor-type) (PTPT)
   ATP + H+ + Protein tyrosine ⇌ Protein Tyrosine Phosphate + ADP  (cytosol)
   Genes: WP_071524335.1

12. Catechol O-Methyltransferase (RE2124C), EC 2.1.1.6
   S-Adenosyl-L-methionine + Tyramine → N-methyltyraminium + S-Adenosyl-L-homocysteine + H+  (cytosol)
   Genes: H922_RS09090